# Nucleotide excision repair - Bacillus thuringiensis BMB171
KEGG pathway btb03420
Organism: Bacillus thuringiensis BMB171 (Prokaryotes > Bacteria > Bacilli > Bacillus)
Genes are placed on KEGG's reference pathway by orthology. The organism may not use every step.
Class: Genetic Information Processing > Replication and repair

Nucleotide excision repair (NER) is a mechanism to recognize and repair bulky DNA damage caused by compounds, environmental carcinogens, and exposure to UV-light. In humans hereditary defects in the NER pathway are linked to at least three diseases: xeroderma pigmentosum (XP), Cockayne syndrome (CS), and trichothiodystrophy (TTD). The repair of damaged DNA involves at least 30 polypeptides within two different sub-pathways of NER known as transcription-coupled repair (TCR-NER) and global genome repair (GGR-NER). TCR refers to the expedited repair of lesions located in the actively transcribed strand of genes by RNA polymerase II (RNAP II). In GGR-NER the first step of damage recognition involves XPC-hHR23B complex together with XPE complex (in prokaryotes, uvrAB complex). The following steps of GGR-NER and TCR-NER are similar.

## Genes
mfd (BMB171_C0048): transcription-repair coupling factor [K03723; EC 5.6.2.4]
uvrA (BMB171_C4754): excinuclease ABC subunit [K03701]
uvrB (BMB171_C4755): excinuclease ABC subunit [K03702]
uvrC (BMB171_C4166): excinuclease ABC subunit [K03703]
